Serratia_marcescens_subsp__marcescens_ATCC_13880_SEED_model (auz107/DS_Lab): Lysine degradation
Organism: Serratia marcescens
5 reactions and 6 genes.
The model file names no subsystems; reactions are grouped by the subsystem or pathway that their identifiers have in BiGG, VMH, KEGG or MetaCyc, so a group may be only a fragment of its pathway.

- H+ + Crotonyl-CoA + NADH -> NAD + Butyryl-CoA in the cytosol_0. Butanoyl-CoA:(acceptor) 2,3-oxidoreductase (EC 1.3.99.2), encoded by kb|g.242798.CDS.491 or kb|g.242798.CDS.4377.
- H2O + NAD + 5-Oxopentanoate -> 2 H+ + Glutarate + NADH in the cytosol_0. glutarate-semialdehyde:NAD+ oxidoreductase (EC 1.2.1.20), encoded by kb|g.242798.CDS.1956.
- H+ + L-Lysine -> CO2 + Cadaverine in the cytosol_0. L-Lysine carboxy-lyase (EC 4.1.1.18), encoded by kb|g.242798.CDS.1448 or kb|g.242798.CDS.1679.
- H2O + 5-Aminopentanamide -> NH3 + 5-Aminopentanoate in the cytosol_0. 5-Aminopentanamide amidohydrolase (EC 3.5.1.30), encoded by kb|g.242798.CDS.4254.
- 2-Oxo-6-aminocaproate -> delta1-Piperideine-2-carboxylate + H+ + H2O in the cytosol_0. 6-Amino-2-oxohexanoate cyclation, encoded by unknown gene.

Genes: kb|g.242798.CDS.491, kb|g.242798.CDS.4377, kb|g.242798.CDS.1956, kb|g.242798.CDS.1448, kb|g.242798.CDS.1679, kb|g.242798.CDS.4254